Transport, Inner Membrane in an organism or community that the file does not name
Subsystem of ModelinRefCondition_adn (SystemsBioinformatics/cbmpy), a genome-scale metabolic model of an organism or community that the file does not name. It holds 23 reactions.
The model file names no subsystems; reactions are grouped by the subsystem or pathway that their identifiers have in BiGG, VMH, KEGG or MetaCyc, so a group may be only a fragment of its pathway.

1. Na+/glutamate symport (periplasm)
   L-Glutamate [periplasm] + Sodium [periplasm] -> L-Glutamate [cytosol] + Sodium [cytosol]

2. hydrogen transport
   H2 [periplasm] <-> H2 [cytosol]

3. manganese (Mn+2) transport in via proton symport (periplasm)
   H+ [periplasm] + Mn2+ [periplasm] -> H+ [cytosol] + Mn2+ [cytosol]

4. Bicarbonate transport via ABC system (periplasm)
   ATP [cytosol] + H2O [cytosol] + Bicarbonate [periplasm] -> ADP [cytosol] + H+ [cytosol] + Bicarbonate [cytosol] + Phosphate [cytosol]

5. Bicarbonate transport (Na/HCO3 cotransport periplasme)
   Sodium [periplasm] + Bicarbonate [periplasm] -> Bicarbonate [cytosol] + Sodium [cytosol]

6. L-histidine transport via ABC system (periplasm), EC 3.6.3.21
   ATP [cytosol] + H2O [cytosol] + L-Histidine [periplasm] -> ADP [cytosol] + H+ [cytosol] + Phosphate [cytosol] + L-Histidine [cytosol]

7. putrescine transport in via proton symport
   H+ [periplasm] + Putrescine [periplasm] -> H+ [cytosol] + Putrescine [cytosol]

8. L-proline transport via ABC system (periplasm)
   ATP [cytosol] + H2O [cytosol] + L-Proline [periplasm] -> ADP [cytosol] + H+ [cytosol] + Phosphate [cytosol] + L-Proline [cytosol]

9. acetate reversible transport via proton symport (periplasm)
   H+ [periplasm] + Acetate [periplasm] <-> H+ [cytosol] + Acetate [cytosol]

10. L-alanine transport via ABC system (periplasm)
   ATP [cytosol] + H2O [cytosol] + L-Alanine [periplasm] -> ADP [cytosol] + H+ [cytosol] + Phosphate [cytosol] + L-Alanine [cytosol]

11. D-glucose transport in via proton symport (periplasm)
   H+ [periplasm] + D-Glucose [periplasm] <-> D-Glucose [cytosol] + H+ [cytosol]

12. putrescine transport via ABC system (periplasm), EC 3.6.3.31
   ATP [cytosol] + H2O [cytosol] + Putrescine [periplasm] -> ADP [cytosol] + H+ [cytosol] + Phosphate [cytosol] + Putrescine [cytosol]

13. L-leucine transport via ABC system (periplasm)
   ATP [cytosol] + H2O [cytosol] + L-Leucine [periplasm] -> ADP [cytosol] + H+ [cytosol] + Phosphate [cytosol] + L-Leucine [cytosol]

14. CO2 transport via diffusion ( cytosol to periplasm )
   CO2 [cytosol] -> CO2 [periplasm]

15. L-arginine transport via ABC system (periplasm), EC 3.6.3.21
   ATP [cytosol] + H2O [cytosol] + L-Arginine [periplasm] -> ADP [cytosol] + H+ [cytosol] + Phosphate [cytosol] + L-Arginine [cytosol]

16. co transport via diffusion (periplasm to cytosol)
   Carbon monoxide [periplasm] <-> Carbon monoxide [cytosol]

17. L-lysine transport via ABC system (periplasm), EC 3.6.3.21
   ATP [cytosol] + H2O [cytosol] + L-Lysine [periplasm] -> ADP [cytosol] + H+ [cytosol] + Phosphate [cytosol] + L-Lysine [cytosol]

18. calcium transport via ABC system (periplasm), EC 3.6.3, 3.6.3.8
   ATP [cytosol] + H2O [cytosol] + Calcium [periplasm] -> ADP [cytosol] + H+ [cytosol] + Phosphate [cytosol] + Calcium [cytosol]

19. Nitrate transport via ABC system (periplasm), EC 3.6.3.26
   ATP [cytosol] + H2O [cytosol] + Nitrate [periplasm] -> ADP [cytosol] + H+ [cytosol] + Phosphate [cytosol] + Nitrate [cytosol]

20. spermidine transport via ABC system (periplasm), EC 3.6.3.31
   ATP [cytosol] + H2O [cytosol] + Spermidine [periplasm] -> ADP [cytosol] + H+ [cytosol] + Phosphate [cytosol] + Spermidine [cytosol]

21. H2O transport via diffusion (periplasm)
   H2O [periplasm] <-> H2O [cytosol]

22. L-glutamine transport via ABC system (periplasm), EC 3.6.3.21
   ATP [cytosol] + H2O [cytosol] + L-Glutamine [periplasm] -> ADP [cytosol] + H+ [cytosol] + Phosphate [cytosol] + L-Glutamine [cytosol]

23. Cyanate transport via proton symport (periplasm)
   H+ [periplasm] + Cyanate [periplasm] -> H+ [cytosol] + Cyanate [cytosol]